NAD metabolism in Streptococcus agalactiae MRI Z1 212
Subsystem of AGORA2 Streptococcus agalactiae MRI Z1 212, a genome-scale metabolic model of Streptococcus agalactiae MRI Z1 212, version 2.01. It holds 14 reactions and 17 genes.

1. NAD Kinase, EC 2.7.1.23
   ATP + NAD+ → ADP + H+ + NADP+  (cytosol)
   Genes: SAG0160_RS116120

2. NAD kinase (dTTP), EC 2.7.1.23
   dTTP + NAD+ → dTDP + H+ + NADP+  (cytosol)
   Genes: SAG0160_RS116120

3. nicotinamide-nucleotide adenylyltransferase, EC 2.7.7.1, 2.7.7.18
   ATP + H+ + NMN → NAD+ + Diphosphate  (cytosol)
   Genes: SAG0160_RS113300

4. NMN phosphatase, EC 3.1.3.2
   ADP + H+ + NMN → ATP + N-Ribosylnicotinamide  (cytosol)
   Genes: SAG0160_RS116600

5. Purine-Nucleoside Phosphorylase, EC 2.4.2.-, 2.4.2.1
   phosphate + N-Ribosylnicotinamide ⇌ H+ + Nicotinamide + alpha-D-Ribose 1-phosphate  (cytosol)
   Genes: (SAG0160_RS120175 or SAG0160_RS120185) or SAG0160_RS120175 or (WP_000173387.1 or deoD or WP_001866071.1)

6. nicotinamidase, EC 3.5.1.19
   H2O + Nicotinamide → Nicotinate + Ammonium  (cytosol)
   Genes: SAG0160_RS113240

7. NAPRTase, EC 2.4.2.11
   H+ + Nicotinate + 5-Phospho-alpha-D-ribose 1-diphosphate → Nicotinate D-ribonucleotide + Diphosphate  (cytosol)
   Genes: QOR44_RS01680 or SAG0160_RS115455

8. Nicotinate-Nucleotide Adenylyltransferase, EC 2.7.7.1, 2.7.7.18
   ATP + H+ + Nicotinate D-ribonucleotide → Deamino-NAD+ + Diphosphate  (cytosol)
   Genes: 1154875.3.1678_4.peg

9. NAD synthase (nh3), EC 6.3.1.5, 6.3.5.1
   ATP + Deamino-NAD+ + Ammonium → AMP + H+ + NAD+ + Diphosphate  (cytosol)
   Genes: 1154875.3.1220.peg

10. NAD Synthase (Glutamine-Hydrolysing), EC 6.3.5.1
   ATP + Deamino-NAD+ + L-glutamine + H2O → AMP + L-glutamate + H+ + NAD+ + Diphosphate  (cytosol)
   Genes: WP_001042250.1

11. Nicotinate-nucleotide dimethylbenzimidazole phosphoribosyltransferase, EC 2.4.2.21
   5,6-Dimethylbenzimidazole + Nicotinate D-ribonucleotide → N1-(5-Phospho-alpha-D-ribosyl)-5,6-dimethylbenzimidazole + H+ + Nicotinate  (cytosol)

12. nucleotide phosphatase, EC 2.4.2.1
   H+ + Nicotinate + alpha-D-Ribose 1-phosphate ⇌ Nicotinate D-ribonucleoside + phosphate  (cytosol)
   Genes: (SAG0160_RS120185 or SAG0160_RS120175) or (WP_001866071.1 or WP_000173387.1 or deoD)

13. Nicotinate D-Ribonucleotide Phosphohydrolase, EC 3.1.3.-, 3.1.3.5
   H2O + Nicotinate D-ribonucleotide → Nicotinate D-ribonucleoside + phosphate  (cytosol)
   Genes: SAG0160_RS114790

14. NADH peroxidase
   Hydrogen peroxide + H+ + NADH → 2 H2O + NAD+  (cytosol)
   Genes: (SAG0160_RS115370 or SAG0160_RS116840) or (SAG0160_RS115370 or SAG0160_RS116840)

Genes: SAG0160_RS116120, 1154875.3.1220.peg, WP_001042250.1, QOR44_RS01680, SAG0160_RS115455, SAG0160_RS113300, SAG0160_RS116600, SAG0160_RS113240, 1154875.3.1678_4.peg, SAG0160_RS120185, SAG0160_RS120175, WP_001866071.1, WP_000173387.1, deoD, SAG0160_RS115370, SAG0160_RS116840, SAG0160_RS114790